Path2Models BMID000000140700: Steroid degradation
Organism: Burkholderia pseudomallei (strain K96243)
6 reactions and 1 gene.
The model assigns no subsystems; reactions are grouped by the KEGG pathway of their KEGG reaction, so a group may be only a fragment of its pathway. Arrows are two-way because the pipeline did not curate directions.

1. 4,5:9,10-diseco-3-hydroxy-5,9,17-trioxoandrosta-1(10),2-diene-4-oate hydrolase ( (2Z,4Z)-2-hydroxyhexa-2,4-dienoate-forming) (MNXR61251_i), EC 3.7.1.17
   H2O + 3-Hydroxy-5,9,17-trioxo-4,5:9,10-disecoandrosta-1(10),2-dien-4-oate <=> H(+) + 2-Hydroxy-cis-hex-2,4-dienoate + 9,17-dioxo-1,2,3,4,10,19-hexanorandrostan-5-oate  (intracellular)

2. 3,4-Dihydroxy-9,10-secoandrosta-1,3,5(10)-triene-9,17-dione:oxygen 4,5-oxidoreductase (decyclizing) (MNXR56775_i), EC 1.13.11.25
   H(+) + 3-Hydroxy-5,9,17-trioxo-4,5:9,10-disecoandrosta-1(10),2-dien-4-oate <=> 3,4-dihydroxy-9,10-secoandrosta-1,3,5(10)-triene-9,17-dione + dioxygen  (intracellular)

3. 3-hydroxy-9,10-secoandrosta-1,3,5(10)-triene-9,17-dione,FMNH2:oxygen oxidoreductase (MNXR61233_i), EC 1.14.14.12
   H(+) + H2O + 3,4-dihydroxy-9,10-secoandrosta-1,3,5(10)-triene-9,17-dione + flavin mononucleotide <=> FMNH2 + dioxygen + 3-hydroxy-9,10-secoandrosta-1,3,5(10)-triene-9,17-dione  (intracellular)

4. R09885 (MNXR19078_i)
   3-hydroxy-9,10-secoandrosta-1,3,5(10)-triene-9,17-dione <=> 9alpha-hydroxyandrosta-1,4-diene-3,17-dione  (intracellular)

5. androsta-1,4-diene-3,17-dione,NADH:oxygen oxidoreductase (9alpha-hydroxylating) (MNXR19062_i), EC 1.14.13.142
   H2O + 9alpha-hydroxyandrosta-1,4-diene-3,17-dione + NAD(+) <=> H(+) + NADH(2-) + androsta-1,4-diene-3,17-dione + dioxygen  (intracellular)
   Genes: MetaCyc_GJNI_3329_MONOMER

6. androstenedione:acceptor Delta1-oxidoreductase (MNXR58216_i), EC 1.3.99.4
   androstenedione + an oxidized electron acceptor <=> AH2 + androsta-1,4-diene-3,17-dione  (intracellular)